Styrene degradation - Streptomyces sp. FR-008
KEGG pathway stfr00643
Organism: Streptomyces sp. FR-008 (Prokaryotes > Bacteria > Actinomycetota > Streptomyces)
Genes are placed on KEGG's reference pathway by orthology. The organism may not use every step.
Only part of this genome's gene assignments is listed here.
Class: Metabolism > Xenobiotics biodegradation and metabolism

Reactions
Homogentisate => 4-Maleylacetoacetate. Homogentisate + Oxygen <=> 4-Maleylacetoacetate (R02519, EC 1.13.11.5). Catalysed by homogentisate 1,2-dioxygenase: SFR_5974.
Acrylic acid => Propenoyl-CoA. Acetyl-CoA + Acrylic acid <=> Acetate + Propenoyl-CoA (R05509, EC 2.8.3.12). Catalysed by glutaconate CoA-transferase, subunit A: catI (SFR_0509).
Acrylamide => Acrylic acid. Acrylic acid + Ammonia <=> Acrylamide + H2O (R05551, EC 3.5.1.4). Catalysed by amidase: SFR_1182.
2-Phenylacetamide => Phenylacetic acid. 2-Phenylacetamide + H2O <=> Phenylacetic acid + Ammonia (R02540, EC 3.5.1.4). Catalysed by amidase: SFR_1182.
